Path2Models BMID000000142035: Benzoxazinoid biosynthesis
Organism: Cellulosilyticum lentocellum (strain ATCC 49066 / DSM 5427 / NCIMB 11756 / RHM5)
1 reaction and 4 genes.
The model assigns no subsystems; reactions are grouped by the KEGG pathway of their KEGG reaction, so a group may be only a fragment of its pathway. Arrows are two-way because the pipeline did not curate directions.

1. (1S,2R)-1-C-(indol-3-yl)glycerol 3-phosphate D-glyceraldehyde-3-phosphate-lyase (MNXR5141_i), EC 4.1.2.8, 4.2.1.20
   indole + D-glyceraldehyde 3-phosphate <-> (1S,2R)-1-C-(indol-3-yl)glycerol 3-phosphate(2-)  (intracellular)
   Genes: Clole_0707 or MetaCyc_GIWK_774_MONOMER or MetaCyc_GIWK_775_MONOMER or MetaCyc_GIWK_4050_MONOMER

Genes: Clole_0707, MetaCyc_GIWK_774_MONOMER, MetaCyc_GIWK_775_MONOMER, MetaCyc_GIWK_4050_MONOMER